output_orthofinder_from_ec042 (PaulineGHG/aucomana): L-carnitine degradation I
Organism: an organism or community that the file does not name
4 reactions and 4 genes.

reaction | equation | compartment | EC | gene rule | PMID
probable crotonobetaine/carnitine-CoA ligase | CoA + L-carnitine + ATP → (R)-carnitinyl-CoA + AMP + diphosphate | cytosol | - | ECIAI1_0039 | -
carnitinyl-CoA dehydratase | (R)-carnitinyl-CoA ⇌ H2O + crotonobetainyl-CoA | cytosol | - | ECIAI1_0038 | -
crotonobetainyl-CoA dehydrogenase | crotonobetainyl-CoA + a reduced electron-transfer flavoprotein → γ-butyrobetainyl-CoA + an oxidized electron-transfer flavoprotein + H+ | cytosol | - | ECIAI1_0041 | -
crotonobetainyl-CoA:carnitine CoA-transferase | γ-butyrobetainyl-CoA + L-carnitine → γ-butyrobetaine + (R)-carnitinyl-CoA | cytosol | - | ECIAI1_0040 | -